Cardiolipin Biosynthesis CL(14:1(11Z)/15:1(9Z)/15:1(11Z)/24:0) (PW009892)

Organism: Saccharomyces cerevisiae S288C
Source: YMDB

Proteins:
Probable 1-acyl-sn-glycerol-3-phosphate acyltransferase (SLC1, YDL052C, P33333); Glycerol-3-phosphate O-acyltransferase 1 (GPT1, YBL011W, P32784); Glycerol-3-phosphate O-acyltransferase 2 (GPT2, YKR067W, P36148); Lysophospholipid acyltransferase (ALE1, YOR175C, Q08548); CDP-diacylglycerol--glycerol-3-phosphate 3-phosphatidyltransferase (PGS1, YCL004W, P25578); Phosphatidate cytidylyltransferase (CDS1, YBR029C, P38221); Cardiolipin synthase (CRD1, YDL142C, Q07560); Lipase 5 (TGL5, YOR081C, Q12043); Lipase 4 (TGL4, YKR089C, P36165); Phosphatidylglycerophosphatase GEP4, mitochondrial (GEP4, YHR100C, P38812); Taz1p (N1NWI7); Cld1p (N1P9W4); Mitochondrial distribution and morphology protein 35 (MDM35, YKL053C-A, O60200); Mitochondrial distribution and morphology protein 10 (MDM10, YAL010C, P18409); Maintenance of mitochondrial morphology protein 1 (MMM1, YLL006W, P41800); Mitochondrial distribution and morphology protein 34 (MDM34, YGL219C, P53083); Phosphatidate cytidylyltransferase, mitochondrial (TAM41, YGR046W, P53230); Protein UPS1, mitochondrial (UPS1, YLR193C, Q05776); Lysophosphatidic acid:oleoyl-CoA acyltransferase 1 (LOA1, YPR139C, Q06508); Mitochondrial distribution and morphology protein 12 (MDM12, YOL009C, Q92328)

Metabolites:
Coenzyme A; Glycerol 3-phosphate; Pyrophosphate; LPA(16:0/0:0); Cytidine triphosphate; Palmityl-CoA; Dihydroxyacetone phosphate; Cytidine monophosphate; NADPH; NADP; hexadec-2-enoyl-CoA; palmitoyl-CoA; hydron; water; phosphate; PA(16:0/16:1(9Z)); CL(14:1(11Z)/15:1(9Z)/15:1(11Z)/24:0); 1-MLCL(0:0/16:0/16:0/16:0); 2-MLCL(16:0/16:0/16:0/0:0); CDP-DG(14:1(11Z)/15:1(9Z)); CDP-DG(15:1(11Z)/24:0); PA(14:1(11Z)/15:1(9Z)); PGP(16:0/16:0); PG(16:0/16:0); Glycerone phosphate

Reactions of these enzymes among the pathway's metabolites:
1. PA(14:1(11Z)/15:1(9Z)) + Hydrogen Ion + Cytidine triphosphate => Pyrophosphate + CDP-DG(14:1(11Z)/15:1(9Z)); enzyme: Phosphatidate cytidylyltransferase (CDS1), Phosphatidate cytidylyltransferase, mitochondrial (TAM41)
2. CDP-DG(14:1(11Z)/15:1(9Z)) + Glycerol 3-phosphate => PGP(16:0/16:0) + Hydrogen Ion + Cytidine monophosphate; enzyme: CDP-diacylglycerol--glycerol-3-phosphate 3-phosphatidyltransferase (PGS1)
3. PGP(16:0/16:0) + water => phosphate + PG(16:0/16:0); enzyme: Phosphatidylglycerophosphatase GEP4, mitochondrial (GEP4)
4. PG(16:0/16:0) + CDP-DG(15:1(11Z)/24:0) => Cytidine monophosphate + Hydrogen Ion + CL(14:1(11Z)/15:1(9Z)/15:1(11Z)/24:0); enzyme: Cardiolipin synthase (CRD1)
5. CL(14:1(11Z)/15:1(9Z)/15:1(11Z)/24:0) => 1-MLCL(0:0/16:0/16:0/16:0); enzyme: Cld1p (N1P9W4)
6. 2-MLCL(16:0/16:0/16:0/0:0) => CL(14:1(11Z)/15:1(9Z)/15:1(11Z)/24:0); enzyme: Taz1p (N1NWI7)